One subsystem of 657318.4 (emmamglass/PATHGENN), a genome-scale metabolic model of Agathobacter rectalis DSM 17629: 4 reactions and 9 genes.
The model file names no subsystems; reactions are grouped by the subsystem or pathway that their identifiers have in BiGG, VMH, KEGG or MetaCyc, so a group may be only a fragment of its pathway.
The model names genes by KEGG entries, such as ert:EUR_16870. These are probably homologs, not this organism's own genes.

1. R06099, EC 3.2.1.23
   LacCer + H2O <-> alpha-D-Galactose + Glucocerebroside  (cytosol)
   Genes: ert:EUR_16870 or ert:EUR_23330 or fmg:HYN48_03960 or lacs:H4075_15315 or ert:EUR_16880 or ert:EUR_16730

2. Digalactosylceramide galactohydrolase, EC 3.2.1.22
   Digalactosylceramide + H2O <-> Cerebroside + beta D-Galactose  (cytosol)
   Genes: ert:EUR_01350

3. Acylneuraminyl hydrolase, EC 3.2.1.18
   5-acetamido-3,5-dideoxy-D-glycero-beta-D-galacto-non-2-ulopyranosonate + Cerebroside <-> GM4 + H2O  (cytosol)
   Genes: dfe:Dfer_3517

4. Sulfatide sulfohydrolase, EC 3.1.6.1, 3.1.6.8
   Sulfatide + H2O <-> Sulfate + H+ + Cerebroside  (cytosol)
   Genes: vir:X953_15095

Genes: ert:EUR_16870, ert:EUR_23330, fmg:HYN48_03960, lacs:H4075_15315, ert:EUR_16880, ert:EUR_16730, ert:EUR_01350, dfe:Dfer_3517, vir:X953_15095

Subsystem: Sphingolipid metabolism